NP_bin_35_pep (JianfengLiu1/Biohydrogen_GEMs_iMeta): Glutamate metabolism
Organism: an organism or community that the file does not name
5 reactions and 10 genes.
The model file names no subsystems; reactions are grouped by the subsystem or pathway that their identifiers have in BiGG, VMH, KEGG or MetaCyc, so a group may be only a fragment of its pathway.

- L-Glutamine + H2O → L-Glutamate + Ammonium in the cytosol. Glutaminase (EC 1.4.1.13, 1.4.7.1, 3.5.1.2, 3.5.1.38, 4.3.3.6, 6.3.4.2, 6.3.5.2, 6.3.5.4, 6.3.5.5), encoded by NP_bin_35_GM001454 or NP_bin_35_GM001455 or NP_bin_35_GM001825 or NP_bin_35_GM002468. Rhea 15889, 15890; KEGG R00256; MetaNetX MNXR100030.
- L-Glutamate + H2O + Nicotinamide adenine dinucleotide ⇌ 2-Oxoglutarate + H+ + Nicotinamide adenine dinucleotide - reduced + Ammonium in the cytosol. Glutamate dehydrogenase  NAD (EC 1.4.1.2, 1.4.1.3, 1.4.1.4), encoded by NP_bin_35_GM001531. Rhea 15133, 15134; KEGG R00243; MetaNetX MNXR100085.
- L-Glutamate + H2O + Nicotinamide adenine dinucleotide phosphate ⇌ 2-Oxoglutarate + H+ + Nicotinamide adenine dinucleotide phosphate - reduced + Ammonium in the cytosol. Glutamate dehydrogenase (NADP) (EC 1.4.1.13, 1.4.1.3, 1.4.1.4), encoded by NP_bin_35_GM001823. Rhea 11612, 11613; KEGG R00248; MetaNetX MNXR100086.
- 2-Oxoglutarate + L-Glutamine + H+ + Nicotinamide adenine dinucleotide - reduced → 2 L-Glutamate + Nicotinamide adenine dinucleotide in the cytosol. Glutamate synthase  NADH2 (EC 1.4.1.14), encoded by NP_bin_35_GM001825 or (NP_bin_35_GM000683 and NP_bin_35_GM000684 and NP_bin_35_GM000686 and NP_bin_35_GM001452). Rhea 13753, 13754; KEGG R00093; MetaNetX MNXR100289.
- 2-Oxoglutarate + L-Glutamine + H+ + Nicotinamide adenine dinucleotide phosphate - reduced → 2 L-Glutamate + Nicotinamide adenine dinucleotide phosphate in the cytosol. Glutamate synthase (NADPH) (EC 1.4.1.13), encoded by NP_bin_35_GM000684 or NP_bin_35_GM001825 or (NP_bin_35_GM000684 and NP_bin_35_GM001825). Rhea 15501, 15502; KEGG R00114; MetaNetX MNXR100291.

Genes: NP_bin_35_GM001531, NP_bin_35_GM001823, NP_bin_35_GM001454, NP_bin_35_GM001455, NP_bin_35_GM001825, NP_bin_35_GM002468, NP_bin_35_GM000683, NP_bin_35_GM000684, NP_bin_35_GM000686, NP_bin_35_GM001452